A KEGG organism pathway
Organism: Streptomyces malaysiensis subsp. malaysiensis DSM 4137 (Prokaryotes > Bacteria > Actinomycetota > Streptomyces)
Genes are placed on KEGG's reference pathway by orthology. The organism may not use every step.

## Reactions
  Dolichyl phosphate D-mannose + [Protein]-L-serine => (Man)1 (Ser/Thr)1. Dolichyl phosphate D-mannose + [Protein]-L-serine <=> Dolichyl phosphate + G13027 (R07620, EC 2.4.1.109). Catalysed by dolichyl-phosphate-mannose-protein mannosyltransferase: SMALA_4723.

This pathway is Mannose type O-glycan biosynthesis - Streptomyces malaysiensis subsp. malaysiensis DSM 4137.
KEGG pathway smal00515
Class: Metabolism > Glycan biosynthesis and metabolism

Biosynthesis of mammalian O-mannosyl glycans is initiated by the transfer of mannose from mannose-P-Dol to serine or threonine residue, followed by extensions with N-acetylglucosamine (GlcNAc) and galactose (Gal) to generate core M1, M2 and M3 glycans. Core M1 and M2 glycans can then be further attached by fucose residues, sialic acid terminals and sulfatded glucuroinc acid terminals. Core M3 glycan is involved in the synthesis of alpha-dystroglycan, a heavily glycosylated protein found in muscle and brain tissues. Core M3 glycan contains a tandem repeat of ribitol 5-phosphate (Rbo5P) and -alpha3-GlcA-beta3-Xyl- repeating structures. Defects of genes encoding core glycans and modified core M3 glycans are associated with various congenital diseases, such as muscular dystrophies caused by reduced O-mannosylation of alpha-dystroglycan in skeletal muscles.
